One subsystem of GCA_900106755.1 (dienerlab/2026_strain_course), a genome-scale metabolic model of an organism or community that the file does not name: 28 reactions and 8 genes.

reaction | equation | compartment | EC | gene rule | PMID
(S)-malate:NAD+ oxidoreductase | NAD + L-Malate <-> H+ + NADH + Oxaloacetate | cytosol | 1.1.1.37 | FNNN01000001_1_277 | -
(S)-malate hydro-lyase (fumarate-forming) | L-Malate <-> H2O + Fumarate | cytosol | 4.2.1.2 | FNNN01000018_1_38 or FNNN01000020_1_85 | -
fumarate reductase | Fumarate + Menaquinol 8 -> Succinate + Menaquinone 8 | cytosol | 1.3.5.1 | FNNN01000008_1_97 | -
Succinate:CoA ligase (ADP-forming) | ATP + CoA + Succinate <-> ADP + Phosphate + Succinyl-CoA | cytosol | 6.2.1.5 | - | -
2-oxoglutarate synthase | CO2 + H+ + Succinyl-CoA + 2 Reducedferredoxin <-> 2-Oxoglutarate + CoA + 2 Oxidizedferredoxin | cytosol | 1.2.7.3 | FNNN01000022_1_54 and FNNN01000022_1_55 | -
pyruvate ferredoxin oxidoreductase | CO2 + H+ + Acetyl-CoA + 2 Reducedferredoxin <-> Pyruvate + CoA + 2 Oxidizedferredoxin | cytosol | 1.2.7.1 | - | -
fumarate reductase complex (i.e. FRD, involved in anaerobic respiration, repressed in aerobic respiration) | Succinate + Ubiquinone-8 -> Fumarate + Ubiquinol-8 | cytosol | 1.3.5.1 | FNNN01000008_1_97 | -
fumarate reductase | Fumarate + 2-Demethylmenaquinol 8 -> Succinate + 2-Demethylmenaquinone 8 | cytosol | 1.3.5.1 | FNNN01000008_1_97 | -
Succinic dehydrogenase | Succinate + Ubiquinone-6 -> Fumarate + Ubiquinol-6 | cytosol | 1.3.5.1 | FNNN01000008_1_97 | -
fumarate reductase | Fumarate + Menaquinol6 -> Succinate + Menaquinone6 | cytosol | 1.3.5.1 | FNNN01000008_1_97 | -
succinate dehydrogenase (menaquinol 7:0 proton) | Fumarate [cytosol] + mql7 [extracellular space] <-> Succinate [cytosol] + Menaquinone 7 [extracellular space] | several | 1.3.5.1 | FNNN01000008_1_97 | -
succinate dehydrogenase (methylmenaquinol 7: 0proton) | Fumarate [cytosol] + methymenaquinol 7 [extracellular space] -> Succinate [cytosol] + methylmenaquinone 7 [extracellular space] | several | 1.3.5.1 | FNNN01000008_1_97 | -
citrate hydroxymutase | Citrate <-> Isocitrate | cytosol | 4.2.1.3 | FNNN01000002_1_139 | -
Isocitrate:NADP+ oxidoreductase (decarboxylating) | NADP + Isocitrate -> CO2 + NADPH + 2-Oxoglutarate | cytosol | 1.1.1.42 | FNNN01000002_1_140 | -
Isocitrate:NADP+ oxidoreductase (decarboxylating) | NADP + Isocitrate <-> H+ + NADPH + Oxalosuccinate | cytosol | 1.1.1.42 | FNNN01000002_1_140 | -
oxalosuccinate carboxy-lyase (2-oxoglutarate-forming) | H+ + Oxalosuccinate -> CO2 + 2-Oxoglutarate | cytosol | 1.1.1.42 | FNNN01000002_1_140 | -
Isocitrate:NADP+ oxidoreductase | NADP + D-threo-Isocitric acid <-> H+ + NADPH + Oxalosuccinate | cytosol | 1.1.1.42 | FNNN01000002_1_140 | -
Isocitrate:NADP+ oxidoreductase | NADP + D-erythro-Isocitric acid <-> H+ + NADPH + Oxalosuccinate | cytosol | 1.1.1.42 | FNNN01000002_1_140 | -
isocitrate hydro-lyase (cis-aconitate-forming) | Isocitrate <-> H2O + cis-Aconitate | cytosol | 4.2.1.3 | FNNN01000002_1_139 | -
citrate hydro-lyase (cis-aconitate-forming) | Citrate <-> H2O + cis-Aconitate | cytosol | 4.2.1.3 | FNNN01000002_1_139 | -
isocitrate hydro-lyase (cis-aconitate-forming) | D-threo-Isocitric acid <-> H2O + cis-Aconitate | cytosol | 4.2.1.3 | FNNN01000002_1_139 | -
isocitrate hydro-lyase (cis-aconitate-forming) | D-erythro-Isocitric acid <-> H2O + cis-Aconitate | cytosol | 4.2.1.3 | FNNN01000002_1_139 | -
Itaconate:CoA ligase (ADP-forming) | H+ + ATP + CoA + Itaconate <-> ADP + Phosphate + Itaconyl-CoA | cytosol | 6.2.1.5 | - | -
3-(3,5-Diiodo-4-hydroxyphenyl)lactate:NAD+ oxidoreductase | NAD + 3-(3,5-Diiodo-4-hydroxyphenyl)lactate <-> H+ + NADH + 3,5-Diiodo-4-hydroxyphenylpyruvate | cytosol | 1.1.1.37 | FNNN01000001_1_277 | -
citrate hydroxymutase | Citrate <-> D-threo-Isocitric acid | cytosol | 4.2.1.3 | FNNN01000002_1_139 | -
Isocitrate:NADP+ oxidoreductase (decarboxylating) | NADP + D-threo-Isocitric acid -> CO2 + NADPH + 2-Oxoglutarate | cytosol | 1.1.1.42 | FNNN01000002_1_140 | -
citrate hydroxymutase | Citrate <-> D-erythro-Isocitric acid | cytosol | 4.2.1.3 | FNNN01000002_1_139 | -
Isocitrate:NADP+ oxidoreductase (decarboxylating) | NADP + D-erythro-Isocitric acid -> CO2 + NADPH + 2-Oxoglutarate | cytosol | 1.1.1.42 | FNNN01000002_1_140 | -

Genes: FNNN01000002_1_140, FNNN01000001_1_277, FNNN01000018_1_38, FNNN01000020_1_85, FNNN01000002_1_139, FNNN01000008_1_97, FNNN01000022_1_54, FNNN01000022_1_55

Subsystem: reductive TCA cycle I